One subsystem of Lactobacillus jensenii IM3 (Tjmoutinho/Lactobacillus), a genome-scale metabolic model of Lactobacillus jensenii IM3: 7 reactions and 1 gene.
The model file names no subsystems; reactions are grouped by the subsystem or pathway that their identifiers have in BiGG, VMH, KEGG or MetaCyc, so a group may be only a fragment of its pathway.

- 2-Oxoglutarate + L-Tyrosine <=> L-Glutamate + p-hydroxyphenylpyruvate in the cytosol. L-Tyrosine:2-oxoglutarate aminotransferase (EC 2.6.1.1, 2.6.1.5, 2.6.1.57), encoded by 1434657_._3_._peg_._368.
- S-Adenosyl-L-methionine + 2-Octaprenyl-6-methoxy-1,4-benzoquinone => S-Adenosyl-homocysteine + H+ + 2-Octaprenyl-3-methyl-6-methoxy-1,4-benzoquinone in the cytosol. rxn03397_c (EC 2.1.1.201), no gene assigned.
- NADPH + O2 + H+ + 2-Octaprenyl-3-methyl-6-methoxy-1,4-benzoquinone => H2O + NADP + 2-Octaprenyl-3-methyl-5-hydroxy-6-methoxy-1,4-benzoquinone in the cytosol. 2-Octaprenyl-3-methyl-6-methoxy-1,4-benzoquinone ,NADPH2:oxygen oxidoreductase (EC 1.14.13.-), no gene assigned.
- S-Adenosyl-L-methionine + 2-Octaprenyl-3-methyl-5-hydroxy-6-methoxy-1,4-benzoquinone => S-Adenosyl-homocysteine + H+ + Ubiquinone-8 in the cytosol. 3-demethylubiquinone-9 3-o-methyltransferase (EC 2.1.1.64), no gene assigned.
- 4-Hydroxybenzoate + Farnesylfarnesylgeraniol => PPi + H+ + 3-Octaprenyl-4-hydroxybenzoate in the cytosol. all-trans-octaprenyl-diphosphate:4-hydroxybenzoate 3-octaprenyltransferase (EC 2.5.1.-, 2.5.1.39), no gene assigned.
- H+ + 3-Octaprenyl-4-hydroxybenzoate => CO2 + 2-Octaprenylphenol in the cytosol. 3-octaprenyl-4-hydroxybenzoate carboxy-lyase (EC 4.1.1.-), no gene assigned.
- S-Adenosyl-L-methionine + 2-Octaprenyl-6-hydroxyphenol => S-Adenosyl-homocysteine + H+ + 2-Octaprenyl-6-methoxyphenol in the cytosol. S-adenosyl-L-methionine:3-(all-trans-octaprenyl)benzene-1,2-diol 2-O-methyltransferase (EC 2.1.1.222), no gene assigned.

Subsystem: Ubiquinone and other terpenoid-quinone biosynthesis